bin_019 (David-Lee86/min-com-choc): dimethyl sulfide degradation II (oxidation)
Organism: an organism or community that the file does not name
5 reactions and 1 gene.

1. RXN-20073
   dimethyl sulfide + dioxygen + NADH + H+ => dimethyl sulfoxide + H2O + NAD+  (cytosol)

2. dimethylsulfoxide hydroxylase
   dimethyl sulfoxide + dioxygen + NADH + H+ => dimethyl sulfone + H2O + NAD+  (cytosol)

3. RXN-14709
   dimethyl sulfone + dioxygen + FMNH2 => H2O + methanesulfinate + formaldehyde + FMN + 2 H+  (cytosol)
   Genes: bin_019_contig20_194200_195303_-

4. RXN-14710
   methanesulfinate + dioxygen + FMNH2 => methanesulfonate + H2O + FMN + H+  (cytosol)

5. FMNH2-dependent monooxygenase (methanesulfonate)
   methanesulfonate + dioxygen + FMNH2 => formaldehyde + sulfite + FMN + H2O + 2 H+  (cytosol)